Lactobacillus gasseri DSM 14869 (Tjmoutinho/Lactobacillus): Histidine metabolism
Organism: Lactobacillus gasseri DSM 14869
4 reactions and 6 genes.
The model file names no subsystems; reactions are grouped by the subsystem or pathway that their identifiers have in BiGG, VMH, KEGG or MetaCyc, so a group may be only a fragment of its pathway.

1. beta-Alanyl-N(pai)-methyl-L-histidine hydrolase (rxn02353_c), EC 3.4.13.20, 3.4.13.5
   H2O + Anserine ⇌ beta-Alanine + 1-Methylhistidine  (cytosol)
   Genes: 1380360_._3_._peg_._1063

2. N-Formyl-L-aspartate amidohydrolase (rxn00376_c), EC 3.5.1.15, 3.5.1.8
   H2O + N-Formyl-L-aspartate ⇌ L-Aspartate + Formate  (cytosol)
   Genes: 1380360_._3_._peg_._1508 or 1380360_._3_._peg_._1920 or 1380360_._3_._peg_._484

3. L-histidine carboxy-lyase (histamine-forming) (rxn00866_c), EC 4.1.1.22, 4.1.1.28
   H+ + L-Histidine ⇌ CO2 + Histamine  (cytosol)
   Genes: 1380360_._3_._peg_._485

4. 5-Formiminotetrahydrofolate:L-glutamate N-formiminotransferase (rxn01641_c), EC 2.1.2.5
   L-Glutamate + 5-Formiminotetrahydrofolate ⇌ Tetrahydrofolate + N-Formimino-L-glutamate  (cytosol)
   Genes: 1380360_._3_._peg_._838